AGORA2 Lactobacillus casei casei BL23: Drug metabolism
Organism: Lactobacillus casei casei BL23
4 reactions and 2 genes.
Reactions are grouped by the subsystem they have in other AGORA2 strains.

- Chloramphenicol + proton + Nicotinamide adenine dinucleotide phosphate - reduced <-> Water + Nicotinamide adenine dinucleotide phosphate + Nitrosochloramphenicol in the cytoplasm. Chloramphenicol Microbiota nitroreduction, encoded by 543734.4.746.peg.
- Clonazepam + 3 proton + 3 Nicotinamide adenine dinucleotide phosphate - reduced <-> 7-Aminoclonazepam + 2 Water + 3 Nicotinamide adenine dinucleotide phosphate in the cytoplasm. Clonazepam Microbiota nitroreduction, encoded by 543734.4.746.peg.
- Gemcitabine + Water + proton -> 2,2-Difluorodeoxyuridine + Ammonium in the cytoplasm. Cytidine Deaminase (Gemcitabine), encoded by 543734.4.1639.peg.
- 3 proton + 3 Nicotinamide adenine dinucleotide phosphate - reduced + Nitrazepam, Benzalin, Neozepam <-> 7-Amino Nitrozepam + 2 Water + 3 Nicotinamide adenine dinucleotide phosphate in the cytoplasm. Nitrazepam Microbiota nitroreduction, encoded by 543734.4.746.peg.

Genes: 543734.4.746.peg, 543734.4.1639.peg